One subsystem of 1334_or_mb1_mdr_rdr_dp_mb2_lib_bz_fix (JorgeAEP/JorgeEspejel_MasterThesis), a genome-scale metabolic model of an organism or community that the file does not name: 40 reactions and 41 genes.
The model file names no subsystems; reactions are grouped by the subsystem or pathway that their identifiers have in BiGG, VMH, KEGG or MetaCyc, so a group may be only a fragment of its pathway.

reaction | equation | compartment | EC | gene rule | PMID
Arsenate reductase | Arsenate + 2 Reduced glutathione + H+ => Arsenite + Oxidized glutathione + H2O | cytosol | 1.20.4.1 | BIPGIN_03983 | -
Cyanide sulfurtransferase (periplasmic) | Hydrogen cyanide + Thiosulfate => H+ + Sulfite + Thiocyanate | periplasm | 2.8.1.1 | BIPGIN_01906 | -
FMNH2-dependent monooxygenase | Reduced FMN + Isethionic acid + O2 => FMN + Glycolaldehyde + H+ + H2O + Sulfite | cytosol | 1.14.14.5 | BIPGIN_00208 or BIPGIN_00983 or BIPGIN_01836 | -
FMNH2-dependent monooxygenase (methanesulfonate) | Reduced FMN + Methanesulfonate + O2 => Formaldehyde + FMN + H+ + H2O + Sulfite | cytosol | 1.14.14.34, 1.14.14.5 | BIPGIN_01836 | -
Enterochelin transport (secretion periplasm) | Enterochelin [periplasm] + H+ [periplasm] => Enterochelin [extracellular space] + H+ [cytosol] | several | - | - | -
Hydrogen sulfide oxidation | Hydrogen sulfide + 2 O2 => 2 H+ + Sulfate | cytosol | - | none (spontaneous) | -
Mercury (Hg+2) ABC transporter (periplasm) | ATP [cytosol] + H2O [cytosol] + Mercury charged 2 [cytosol] => ADP [cytosol] + H+ [cytosol] + Mercury charged 2 [periplasm] + Phosphate [cytosol] | several | - | BIPGIN_01159 | -
Magnesium (Mg+2) ABC transporter (ubtake, periplasm) | ATP [cytosol] + H2O [cytosol] + Magnesium [periplasm] => ADP [cytosol] + H+ [cytosol] + Magnesium [cytosol] + Phosphate [cytosol] | several | 3.6.3.2 | BIPGIN_02313 or BIPGIN_03037 | -
Sodium proton antiporter (H:NA is 2) (periplasm) | 2 H+ [periplasm] + Sodium [cytosol] => 2 H+ [cytosol] + Sodium [periplasm] | several | - | BIPGIN_01406 | -
Ammonia reversible transport (periplasm) | Ammonium [periplasm] <=> Ammonium [cytosol] | several | - | none (spontaneous) | -
O2 transport via diffusion (periplasm) | O2 [periplasm] <=> O2 [cytosol] | several | - | none (spontaneous) | -
Phosphate reversible transport via symport (periplasm) | H+ [periplasm] + Phosphate [periplasm] => H+ [cytosol] + Phosphate [cytosol] | several | - | BIPGIN_01310 | -
Salmochelin S4 Fe III transport via ABC system periplasm | ATP [cytosol] + H2O [cytosol] + Salmochelin-S4-Fe-III [periplasm] => ADP [cytosol] + H+ [cytosol] + Phosphate [cytosol] + Salmochelin-S4-Fe-III [cytosol] | several | - | BIPGIN_01794 and BIPGIN_01795 and BIPGIN_01796 | -
Salmochelin S4 Fe III reduction Fe III unloading | FADH2 + 2 Salmochelin-S4-Fe-III => FAD + 2 Fe2+ + 2 H+ + 2 Salmochelin-S4 | cytosol | - | - | -
Iron (Fe+2) transport out via proton antiport (periplasm) | Fe2+ [cytosol] + H+ [periplasm] => Fe2+ [periplasm] + H+ [cytosol] | several | - | - | -
Iron (II) transport via ABC system (periplasm) | ATP [cytosol] + Fe2+ [periplasm] + H2O [cytosol] => ADP [cytosol] + Fe2+ [cytosol] + H+ [cytosol] + Phosphate [cytosol] | several | - | BIPGIN_02519 and BIPGIN_02520 | -
Ferroxidase | 4 Fe2+ + 4 H+ + O2 => 4 Iron (Fe3+) + 2 H2O | cytosol | 1.16.3.1 | BIPGIN_00768 | -
Ferroxidase | 4 Fe2+ + 4 H+ + O2 => 4 Iron (Fe3+) + 2 H2O | periplasm | 1.16.3.1 | BIPGIN_01319 or BIPGIN_02650 or BIPGIN_04258 | -
Iron (III) transport via ABC system (periplasm to cytoplasm) | ATP [cytosol] + Iron (Fe3+) [periplasm] + H2O [cytosol] => ADP [cytosol] + Iron (Fe3+) [cytosol] + H+ [cytosol] + Phosphate [cytosol] | several | 3.6.3.30 | BIPGIN_01679 or BIPGIN_03770 | -
Salmochelin S4 transport secretion periplasm | H+ [periplasm] + Salmochelin-S4 [periplasm] => H+ [cytosol] + Salmochelin-S4 [extracellular space] | several | - | - | -
Selenite transport via diffusion, cytosol | Selenite [extracellular space] <=> Selenite [cytosol] | several | - | - | -
Selenatenate transport via ABC system (periplasm) | ATP [cytosol] + H2O [cytosol] + Selenate [periplasm] => ADP [cytosol] + H+ [cytosol] + Phosphate [cytosol] + Selenate [cytosol] | several | - | BIPGIN_01577 or BIPGIN_02969 or (BIPGIN_02783 and BIPGIN_03770) or (BIPGIN_04312 and BIPGIN_04647) | -
Sulfate transport in via proton symport (periplasm to cytoplasm) | H+ [periplasm] + Sulfate [periplasm] => H+ [cytosol] + Sulfate [cytosol] | several | - | BIPGIN_03528 | -
Sulfate transport via ABC system (periplasm) | ATP [cytosol] + H2O [cytosol] + Sulfate [periplasm] => ADP [cytosol] + H+ [cytosol] + Phosphate [cytosol] + Sulfate [cytosol] | several | 3.6.3.25 | BIPGIN_01577 or BIPGIN_01680 or BIPGIN_02969 or BIPGIN_03759 | -
Cadmium (Cd+2) ABC transporter (periplasm) | ATP [cytosol] + Cadmium [cytosol] + H2O [cytosol] => ADP [cytosol] + Cadmium [periplasm] + H+ [cytosol] + Phosphate [cytosol] | several | 3.6.3.3, 3.6.3.46 | BIPGIN_01159 | -
Cadmium (+2) transport in via permease (no H+) | Cadmium [periplasm] => Cadmium [cytosol] | several | - | - | -
Cobalt (Co+2) ABC transporter (periplasm) | ATP [cytosol] + Co2+ [cytosol] + H2O [cytosol] => ADP [cytosol] + Co2+ [periplasm] + H+ [cytosol] + Phosphate [cytosol] | several | - | BIPGIN_01159 or BIPGIN_03772 | -
Cobalt II transport via ABC system periplasm I | ATP [cytosol] + Co2+ [periplasm] + H2O [cytosol] => ADP [cytosol] + Co2+ [cytosol] + H+ [cytosol] + Phosphate [cytosol] | several | - | BIPGIN_03772 or BIPGIN_04497 | -
Copper (Cu+2) ABC transporter (periplasm) | ATP [cytosol] + Copper [cytosol] + H2O [cytosol] => ADP [cytosol] + Copper [periplasm] + H+ [cytosol] + Phosphate [cytosol] | several | 3.6.3.4 | BIPGIN_01159 | -
Copper transport in via permease (no H+) | Copper [periplasm] => Copper [cytosol] | several | - | - | -
Potassium ABC transporter (periplasm) | ATP [cytosol] + H2O [cytosol] + Potassium [periplasm] => ADP [cytosol] + H+ [cytosol] + Potassium [cytosol] + Phosphate [cytosol] | several | 3.6.3.10, 3.6.3.12 | BIPGIN_04119 | -
Potassium transport out via proton antiport (periplasm) | H+ [periplasm] + Potassium [cytosol] => H+ [cytosol] + Potassium [periplasm] | several | - | BIPGIN_01868 or BIPGIN_01870 | -
Manganese (Mn+2) transport out via proton antiport (periplasm) | H+ [periplasm] + Manganese [cytosol] => H+ [cytosol] + Manganese [periplasm] | several | - | - | -
Manganese Mn2 transport via ABC system periplasm | ATP [cytosol] + H2O [cytosol] + Manganese [periplasm] => ADP [cytosol] + H+ [cytosol] + Manganese [cytosol] + Phosphate [cytosol] | several | 3.6.3.35 | (BIPGIN_02519 and BIPGIN_02520) or (BIPGIN_02519 and BIPGIN_02520 and BIPGIN_02521) | -
Nickle (Ni+2) ABC transporter (periplasm) | ATP [cytosol] + H2O [cytosol] + Nickel [cytosol] => ADP [cytosol] + H+ [cytosol] + Nickel [periplasm] + Phosphate [cytosol] | several | 3.6.3.24 | BIPGIN_00719 or BIPGIN_01159 | -
Nickel transport via ABC system (uptake, periplasm) | ATP [cytosol] + H2O [cytosol] + Nickel [periplasm] => ADP [cytosol] + H+ [cytosol] + Nickel [cytosol] + Phosphate [cytosol] | several | 3.6.3.24 | BIPGIN_00486 or BIPGIN_02313 or BIPGIN_03772 or (BIPGIN_00719 and BIPGIN_03898) | -
Nitrite transport in via proton symport, reversible (periplasm) | H+ [periplasm] + Nitrite [periplasm] => H+ [cytosol] + Nitrite [cytosol] | several | - | BIPGIN_01869 | -
Nitrate transport in via nitrite antiport (periplasm) | Nitrite [cytosol] + Nitrate [periplasm] => Nitrite [periplasm] + Nitrate [cytosol] | several | - | BIPGIN_01869 | -
Zinc (Zn+2) ABC transporter, efflux (periplasm) | ATP [cytosol] + H2O [cytosol] + Zinc [cytosol] => ADP [cytosol] + H+ [cytosol] + Phosphate [cytosol] + Zinc [periplasm] | several | 3.6.3.5 | BIPGIN_01159 | -
Zinc (Zn+2) transport via ABC system (periplasm) | ATP [cytosol] + H2O [cytosol] + Zinc [periplasm] => ADP [cytosol] + H+ [cytosol] + Phosphate [cytosol] + Zinc [cytosol] | several | 3.6.3.5 | BIPGIN_00296 or BIPGIN_03196 or BIPGIN_03770 | -

Subsystem: Inorganic Ion Transport and Metabolism